Vitamin B6 metabolism in Lactiplantibacillus plantarum
Subsystem of Lactobacillus plantarum strain LY-78 (Tjmoutinho/Lactobacillus), a genome-scale metabolic model of Lactiplantibacillus plantarum. It holds 7 reactions and 4 genes.
The model file names no subsystems; reactions are grouped by the subsystem or pathway that their identifiers have in BiGG, VMH, KEGG or MetaCyc, so a group may be only a fragment of its pathway.

- H2O + NAD + D-Erythrose4-phosphate → NADH + 2 H+ + 4-Phosphoerythronate in the cytosol. D-erythrose 4-phosphate:NAD+ oxidoreductase (EC 1.2.1.72), encoded by 1590_._293_._peg_._1269.
- ATP + Pyridoxal ⇌ ADP + Pyridoxal phosphate + H+ in the cytosol. ATP:pyridoxal 5'-phosphotransferase (EC 2.7.1.35), encoded by 1590_._293_._peg_._1399.
- H2O + 4-(Phosphonooxy)-threonine → Phosphate + 4-Hydroxy-L-threonine in the cytosol. O-Phospho-4-hydroxy-L-threonine phospho-lyase (adding water) (EC 4.2.3.1), encoded by 1590_._293_._peg_._2635.
- ATP + Pyridoxol ⇌ ADP + H+ + Pyridoxine phosphate in the cytosol. ATP:pyridoxine 5'-phosphotransferase (EC 2.7.1.-, 2.7.1.35), encoded by 1590_._293_._peg_._1399.
- ATP + PM ⇌ ADP + H+ + Pyridoxamine phosphate in the cytosol. ATP:pyridoxal 5'-phosphotransferase (EC 2.7.1.35), encoded by 1590_._293_._peg_._1399.
- 2-Oxoglutarate + 4-(Phosphonooxy)-threonine ⇌ L-Glutamate + 2-Oxo-3-hydroxy-4-phosphobutanoate in the cytosol. O-Phospho-4-hydroxy-L-threonine:2-oxoglutarate aminotransferase (EC 2.6.1.52), encoded by 1590_._293_._peg_._1697.
- L-Glutamine + Glyceraldehyde3-phosphate + D-Ribulose5-phosphate → 3 H2O + Phosphate + Pyridoxal phosphate + L-Glutamate + H+ in the cytosol. Pyridoxal 5-phosphate synthase, no gene assigned.

Genes: 1590_._293_._peg_._1269, 1590_._293_._peg_._1399, 1590_._293_._peg_._2635, 1590_._293_._peg_._1697